One subsystem of azospira_genomic (mishakula-group/community_sampling), a genome-scale metabolic model of an organism or community that the file does not name: 6 reactions and 4 genes.
The model file names no subsystems; reactions are grouped by the subsystem or pathway that their identifiers have in BiGG, VMH, KEGG or MetaCyc, so a group may be only a fragment of its pathway.

1. R07280
   H2O0 [oryzae_c] + 5-Amino-6--5-phosphoribitylaminouracil0 [oryzae_c] + 0.01 oryzae_AUS_oryzae_c upper bound [fraction_reaction] → Phosphate0 [oryzae_c] + 4--1-D-Ribitylamino-5-aminouracil0 [oryzae_c]
   KEGG R07280; MetaNetX MNXR96145

2. FAD nucleotidohydrolase, EC 3.6.1.23, 3.6.1.9, 3.6.1.19
   FAD0 [agri_c] + 0.01 agri_rxn00121_agri_c0_agri_c upper bound [fraction_reaction] + H2O0 [agri_c] → FMN0 [agri_c] + 2 H+0 [agri_c] + AMP0 [agri_c]
   Genes: agri_NZ_CP026363_1_435264_434512
   KEGG R00160; MetaNetX MNXR99209

3. riboflavin-5-phosphate phosphohydrolase (acid optimum), EC 3.1.3.2
   0.01 agri_rxn00391_agri_c0_agri_c upper bound [fraction_reaction] + H2O0 [agri_c] + FMN0 [agri_c] → Phosphate0 [agri_c] + Riboflavin0 [agri_c]
   Genes: agri_NZ_CP026363_1_1434266_1433400
   KEGG R00548; MetaNetX MNXR95393

4. 5-amino-6-(D-ribitylamino)uracil butanedionetransferase, EC 2.5.1.78
   3-4-dihydroxy-2-butanone4-phosphate0 [agri_c] + 0.01 agri_rxn03080_agri_c0_agri_c upper bound [fraction_reaction] + 4--1-D-Ribitylamino-5-aminouracil0 [agri_c] ⇌ 0.01 agri_rxn03080_agri_c0_agri_c lower bound [fraction_reaction] + 2 H2O0 [agri_c] + Phosphate0 [agri_c] + H+0 [agri_c] + 6-7-Dimethyl-8--1-D-ribityllumazine0 [agri_c]
   Genes: agri_NZ_CP026363_1_1487817_1488272
   KEGG R04457; MetaNetX MNXR97501

5. R07280, EC 3.1.3.104
   0.01 agri_rxn05039_agri_c0_agri_c upper bound [fraction_reaction] + H2O0 [agri_c] + 5-Amino-6--5-phosphoribitylaminouracil0 [agri_c] → Phosphate0 [agri_c] + 4--1-D-Ribitylamino-5-aminouracil0 [agri_c]
   KEGG R07280; MetaNetX MNXR96145

6. 2,5-diamino-6-ribitylamino-4(3H)-pyrimidinone 5'-phosphate deaminase, EC 3.5.4.26
   2,5-diamino-6-ribitylamino-4(3H)-pyrimidinone 5'-phosphate0 [agri_c] + 0.01 agri_rxn10506_agri_c0_agri_c upper bound [fraction_reaction] + H2O0 [agri_c] + H+0 [agri_c] → NH30 [agri_c] + 5-Amino-6--5-phosphoribitylaminouracil0 [agri_c]
   Genes: agri_NZ_CP026363_1_1484702_1485784
   KEGG R09377; MetaNetX MNXR112805

Subsystem: Riboflavin metabolism